Reactions with no subsystem in Lacticaseibacillus rhamnosus (part 1 of 2)
Subsystem of Lactobacillus rhamnosus LOCK908 (Tjmoutinho/Lactobacillus), a genome-scale metabolic model of Lacticaseibacillus rhamnosus. It holds 296 reactions and 216 genes.

1. N-Acyl-L-aspartate amidohydrolase, EC 3.5.1.15
   H2O + N-Acyl-L-aspartate ⇌ L-Aspartate + Carboxylic acid  (cytosol)
   Genes: 1318634_._3_._peg_._2782

2. aminopeptidase, EC 3.4.13.18
   H2O + gly-asp-L ⇌ Glycine + L-Aspartate  (cytosol)
   Genes: 1318634_._3_._peg_._1111 or (1318634_._3_._peg_._1685 or 1318634_._3_._peg_._340)

3. Gly-Phe aminopeptidase, EC 3.4.11.2
   H2O + Gly-Phe ⇌ Glycine + L-Phenylalanine  (cytosol)
   Genes: 1318634_._3_._peg_._1111 or (1318634_._3_._peg_._1685 or 1318634_._3_._peg_._340)

4. aminopeptidase, EC 3.4.13.18
   H2O + L-alanylglycine ⇌ Glycine + L-Alanine  (cytosol)
   Genes: 1318634_._3_._peg_._1111 or (1318634_._3_._peg_._1685 or 1318634_._3_._peg_._340)

5. Gly-Try aminopeptidase, EC 3.4.11.2
   H2O + Gly-Tyr ⇌ Glycine + L-Tyrosine  (cytosol)
   Genes: 1318634_._3_._peg_._1111 or (1318634_._3_._peg_._1685 or 1318634_._3_._peg_._340)

6. aminopeptidase, EC 3.4.13.18
   H2O + Gly-Gln ⇌ Glycine + L-Glutamine  (cytosol)
   Genes: 1318634_._3_._peg_._1111 or (1318634_._3_._peg_._1685 or 1318634_._3_._peg_._340)

7. Gly-Cys aminopeptidase, EC 3.4.11.2
   H2O + Gly-Cys ⇌ Glycine + L-Cysteine  (cytosol)
   Genes: 1318634_._3_._peg_._1111 or (1318634_._3_._peg_._1685 or 1318634_._3_._peg_._340)

8. methionyl aminopeptidase
   H2O + gly-glu-L ⇌ L-Glutamate + Glycine  (cytosol)
   Genes: 1318634_._3_._peg_._1111 or (1318634_._3_._peg_._1685 or 1318634_._3_._peg_._340)

9. 10-Formyltetrahydrofolate:L-glutamate ligase (ADP-forming), EC 6.3.2.12, 6.3.2.17
   ATP + L-Glutamate + 10-Formyltetrahydrofolate → ADP + Phosphate + H+ + 10-Formyl-THF-L-glutamate  (cytosol)
   Genes: 1318634_._3_._peg_._1275 and 1318634_._3_._peg_._1275

10. methionyl aminopeptidase
   H2O + ala-L-glu-L ⇌ L-Glutamate + L-Alanine  (cytosol)
   Genes: 1318634_._3_._peg_._1111 or (1318634_._3_._peg_._1685 or 1318634_._3_._peg_._340)

11. 4-Hydroxy-L-glutamate:2-oxoglutarate aminotransferase, EC 2.6.1.23
   2-Oxoglutarate + 4-Hydroxy-L-glutamate ⇌ L-Glutamate + 4-Hydroxy-2-oxoglutarate  (cytosol)
   Genes: 1318634_._3_._peg_._1516 or 1318634_._3_._peg_._339

12. ATP:L-glutamate 1-phosphotransferase, EC 2.7.2.13
   ATP + L-Glutamate + H+ ⇌ ADP + L-Glutamyl 1-phosphate  (cytosol)
   Genes: 1318634_._3_._peg_._974

13. GramPositiveBiomass auto biomass
   41.2914 ATP + 0.00793966 NAD + 0.00793966 NADP + 0.00793966 CoA + 0.00793966 FAD + 0.00793966 Pyridoxal phosphate + 0.00793966 S-Adenosyl-L-methionine + 0.261005 L-Glutamate + 0.00793966 Heme + 0.00793966 Mn2+ + 0.409331 Glycine + 0.00793966 Zn2+ + 0.267561 L-Alanine + 0.0424026 GTP + 0.323695 L-Lysine + 0.148326 L-Aspartate + 0.00793966 GSH + 0.00793966 Sulfate + 0.193398 L-Arginine + 0.0261242 CTP + 0.261005 L-Glutamine + 0.216753 L-Serine + 0.00793966 TPP + 0.00793966 Cu2+ + 0.113498 L-Methionine + 0.0282247 UTP + 0.00793966 Ca2+ + 0.0544956 L-Tryptophan + 0.176189 L-Phenylalanine + 41.257 H+ + 0.11104 L-Tyrosine + 0.056954 L-Cysteine + 0.00793966 Tetrahydrofolate + 0.00793966 Cl- + 0.34746 L-Leucine + 0.0142971 dATP + 0.00793966 Putrescine + 0.0819482 L-Histidine + 0.161028 L-Proline + 0.148326 L-Asparagine + 0.00793966 Co2+ + 0.307716 L-Valine + 0.186842 L-Threonine + 0.00793966 Calomide + 0.00793966 10-Formyltetrahydrofolate + 0.00793966 K+ + 0.00793966 Riboflavin + 0.0125772 dGTP + 0.00793966 Mg + 0.00793966 Spermidine + 0.270429 L-Isoleucine + 0.00793966 5-Methyltetrahydrofolate + 0.0125772 dCTP + 0.0142971 TTP + 0.00793966 Siroheme + 0.00180606 Bactoprenyl diphosphate + 0.00793966 Fe2+ + 0.00793966 fe3 + 0.00180606 tcam + 0.00793966 ACP + 0.00793966 2-Demethylmenaquinone 8 + 0.00793966 Menaquinone 8 + 0.00858713 phosphatidylethanolamine dioctadecanoyl + 0.00858713 Phosphatidylglycerol dioctadecanoyl + 0.00793966 Ubiquinone-8 + 0.00180606 Peptidoglycan polymer (n subunits) + 0.00180606 glycerol teichoic acid (n=45), linked, unsubstituted + 0.00180606 glycerol teichoic acid (n=45), linked, D-ala substituted + 0.00180606 glycerol teichoic acid (n=45), linked, glucose substituted + 0.00858713 Diisoheptadecanoylphosphatidylethanolamine + 0.00858713 Dianteisoheptadecanoylphosphatidylethanolamine + 0.00858713 Diisoheptadecanoylphosphatidylglycerol + 0.00858713 Dianteisoheptadecanoylphosphatidylglycerol + 0.00180606 Stearoyllipoteichoic acid (n=24), linked, unsubstituted + 0.00180606 Isoheptadecanoyllipoteichoic acid (n=24), linked, unsubstituted + 0.00180606 Anteisoheptadecanoyllipoteichoic acid (n=24), linked, unsubstituted + 0.00180606 Stearoyllipoteichoic acid (n=24), linked, glucose substituted + 0.00180606 Isoheptadecanoyllipoteichoic acid (n=24), linked, glucose substituted + 0.00180606 Anteisoheptadecanoyllipoteichoic acid (n=24), linked, glucose substituted + 0.00180606 Stearoyllipoteichoic acid (n=24), linked, N-acetyl-D-glucosamine + 0.00180606 Isoheptadecanoyllipoteichoic acid (n=24), linked, N-acetyl-D-glucosamine + 0.00180606 Anteisoheptadecanoyllipoteichoic acid (n=24), linked, N-acetyl-D-glucosamine + 0.00180606 Stearoyllipoteichoic acid (n=24), linked, D-alanine substituted + 0.00180606 Isoheptadecanoyllipoteichoic acid (n=24), linked, D-alanine substituted + 0.00180606 Anteisoheptadecanoyllipoteichoic acid (n=24), linked, D-alanine substituted + 0.00858713 Stearoylcardiolipin (B. subtilis) + 0.00858713 Isoheptadecanoylcardiolipin (B. subtilis) + 0.00858713 Anteisoheptadecanoylcardiolipin (B. subtilis) + Protein biosynthesis + DNA replication + RNA transcription → 45.354 H2O + 41.257 ADP + 41.2491 Phosphate + 0.184895 PPi + 0.00793966 Dimethylbenzimidazole + 0.00793966 Cobinamide + Biomass + 0.00793966 apo-ACP + 0.00722423 Peptidoglycan polymer (n-1 subunits)  (cytosol)

14. Peptidoglycan subunit synthesis
   Undecaprenyl-diphospho-N-acetylmuramoyl--N-acetylglucosamine-L-ala-D-glu-meso-2-6-diaminopimeloyl-D-ala-D-ala + Peptidoglycan polymer (n-1 subunits) ⇌ Bactoprenyl diphosphate + Peptidoglycan polymer (n subunits)  (cytosol)
   Genes: 1318634_._3_._peg_._1511 or 1318634_._3_._peg_._1778 or 1318634_._3_._peg_._785

15. Teichoic acid (unsubstituted) export, EC 3.6.3.40
   Prenol-45n teichoic acid + Peptidoglycan polymer (n-1 subunits) → H+ + Undecaprenylphosphate + glycerol teichoic acid (n=45), linked, unsubstituted  (cytosol)

16. Teichoic acid (glucose substituted) export, EC 3.6.3.40
   Prenol-45n teichoic acid-glucose substituted + Peptidoglycan polymer (n-1 subunits) → H+ + Undecaprenylphosphate + glycerol teichoic acid (n=45), linked, glucose substituted  (cytosol)

17. Teichoic acid (D-alanine substituted) export, EC 3.6.3.40
   Prenol-45n teichoic acid-alanine substituted + Peptidoglycan polymer (n-1 subunits) → H+ + Undecaprenylphosphate + glycerol teichoic acid (n=45), linked, D-ala substituted  (cytosol)

18. methionyl aminopeptidase
   H2O + ala-L-Thr-L ⇌ L-Alanine + L-Threonine  (cytosol)
   Genes: 1318634_._3_._peg_._1111 or (1318634_._3_._peg_._1685 or 1318634_._3_._peg_._340)

19. aminopeptidase, EC 3.4.13.18
   H2O + Ala-Gln ⇌ L-Alanine + L-Glutamine  (cytosol)
   Genes: 1318634_._3_._peg_._1111 or (1318634_._3_._peg_._1685 or 1318634_._3_._peg_._340)

20. aminopeptidase, EC 3.4.13.18
   H2O + ala-L-asp-L ⇌ L-Alanine + L-Aspartate  (cytosol)
   Genes: 1318634_._3_._peg_._1111 or (1318634_._3_._peg_._1685 or 1318634_._3_._peg_._340)

21. aminopeptidase, EC 3.4.13.18
   H2O + Ala-His ⇌ L-Alanine + L-Histidine  (cytosol)
   Genes: 1318634_._3_._peg_._1111 or (1318634_._3_._peg_._1685 or 1318634_._3_._peg_._340)

22. methionyl aminopeptidase
   H2O + H+ + met-L-ala-L ⇌ L-Alanine + L-Methionine  (cytosol)
   Genes: 1318634_._3_._peg_._1111 or (1318634_._3_._peg_._1685 or 1318634_._3_._peg_._340)

23. aminopeptidase, EC 3.4.13.18
   H2O + Gly-Met ⇌ Glycine + L-Methionine  (cytosol)
   Genes: 1318634_._3_._peg_._1111 or (1318634_._3_._peg_._1685 or 1318634_._3_._peg_._340)

24. Gly-Leu aminopeptidase, EC 3.4.11.2
   H2O + Gly-Leu ⇌ Glycine + L-Leucine  (cytosol)
   Genes: 1318634_._3_._peg_._1111 or (1318634_._3_._peg_._1685 or 1318634_._3_._peg_._340)

25. Glycodeoxycholate amidohydrolase, EC 3.5.1.24
   H2O + Glycodeoxycholate ⇌ Glycine + Deoxycholate  (cytosol)
   Genes: 1318634_._3_._peg_._1138

26. methionyl aminopeptidase
   H2O + gly-asn-L ⇌ Glycine + L-Asparagine  (cytosol)
   Genes: 1318634_._3_._peg_._1111 or (1318634_._3_._peg_._1685 or 1318634_._3_._peg_._340)

27. Taurodeoxycholate amidohydrolase, EC 3.5.1.24
   H2O + Taurodeoxycholate ⇌ Taurine + Deoxycholate  (cytosol)
   Genes: 1318634_._3_._peg_._1138

28. N(alpha)-Benzyloxycarbonyl-L-leucine urethanehydrolase, EC 3.5.1.64
   H2O + H+ + N(alpha)-Benzyloxycarbonyl-L-leucine ⇌ CO2 + L-Leucine + Phenylcarbinol  (cytosol)
   Genes: 1318634_._3_._peg_._1592

29. L-Histidinol:NAD+ oxidoreductase, EC 1.1.1.23
   H2O + 2 NAD + L-Histidinol ⇌ 2 NADH + 3 H+ + L-Histidine  (cytosol)
   Genes: 1318634_._3_._peg_._1464

30. thiazole phosphate synthesis
   ATP + L-Tyrosine + L-Cysteine + 1-deoxy-D-xylulose5-phosphate → H2O + CO2 + PPi + AMP + L-Alanine + 2 H+ + 4-Methyl-5--2-phosphoethyl-thiazole + 4-Hydroxy-benzylalcohol  (cytosol)
   Genes: 1318634_._3_._peg_._1314

31. O-Acylcarnitine acylhydrolase, EC 3.1.1.28
   H2O + O-Acylcarnitine ⇌ Carboxylic acid + H+ + Carnitine  (cytosol)
   Genes: 1318634_._3_._peg_._900

32. Acyl-CoA hydrolase, EC 3.1.2.18, 3.1.2.19, 3.1.2.20
   H2O + Acyl-CoA ⇌ CoA + Carboxylic acid + 2 H+  (cytosol)
   Genes: 1318634_._3_._peg_._1985

33. palmitoyl-lipoteichoic acid synthesis (n=24), linked, glucose substituted, EC 2.4.1.52
   24 UDP-glucose + Palmitoyllipoteichoic acid (n=24), linked, unsubstituted ⇌ 24 UDP + Palmitoyllipoteichoic acid (n=24), linked, glucose substituted  (cytosol)
   Genes: 1318634_._3_._peg_._1583 or 1318634_._3_._peg_._1584 or 1318634_._3_._peg_._2293 or 1318634_._3_._peg_._2294 or 1318634_._3_._peg_._336 or 1318634_._3_._peg_._337

34. FACOAL160(ISO), EC 6.2.1.3
   ATP + CoA + fa6 → PPi + AMP + fa6coa  (cytosol)
   Genes: 1318634_._3_._peg_._2460

35. 14-methyl-pentadecanoyl-ACP:[acyl-carrier-protein] transferase, EC 2.3.1.0
   CoA + 2 H+ + 14-methyl-pentadecanoyl-ACP ⇌ fa6coa + ACP  (cytosol)
   Genes: 1318634_._3_._peg_._2130

36. [Acyl-carrier-protein] acetyltransferase
   CoA + Myristoyl-ACP ⇌ Myristoyl-CoA + ACP  (cytosol)
   Genes: 1318634_._3_._peg_._2130

37. stearyl-ACP:[acyl-carrier-protein] transferase, EC 2.3.1.3
   CoA + H+ + Octodecanoyl-ACP ⇌ strcoa + ACP  (cytosol)
   Genes: 1318634_._3_._peg_._2130

38. 13-methyl-tetra-decanoyl-ACP:[acyl-carrier-protein] transferase, EC 2.3.1.0
   CoA + 2 H+ + 13-methyl-tetra-decanoyl-ACP ⇌ fa3coa + ACP  (cytosol)
   Genes: 1318634_._3_._peg_._2130

39. 2-methylbutanoyl-CoA:[acyl-carrier-protein] transferase, EC 2.3.1.0
   2-Methylbutyryl-CoA + ACP ⇌ CoA + H+ + 2-methylbutyryl-ACP  (cytosol)
   Genes: 1318634_._3_._peg_._2130

40. 4-methyl-3-oxo-hexanoyl-ACP:malonyl-[acyl-carrier-protein] C-acyltransferase (decarboxylating), EC 2.3.1.0
   Malonyl-acyl-carrierprotein- + 2-methylbutyryl-ACP → CO2 + ACP + 4-methyl-3-oxo-hexanoyl-ACP  (cytosol)
   Genes: 1318634_._3_._peg_._2128 and 1318634_._3_._peg_._2133

41. 2-methylpropionyl-CoA:[acyl-carrier-protein] transferase, EC 2.3.1.0
   Isobutyryl-CoA + ACP ⇌ CoA + H+ + isobutyryl-ACP  (cytosol)
   Genes: 1318634_._3_._peg_._2130

42. 2-methylpropionyl-ACP:malonyl-[acyl-carrier-protein] C-acyltransferase (decarboxylating), EC 2.3.1.0
   Malonyl-acyl-carrierprotein- + isobutyryl-ACP → CO2 + ACP + 4-methyl-3-oxo-pentanoyl-ACP  (cytosol)
   Genes: 1318634_._3_._peg_._2128 and 1318634_._3_._peg_._2133

43. 14-methyl-hexa-decanoyl-ACP:[acyl-carrier-protein] transferase, EC 2.3.1.0
   CoA + 2 H+ + 14-methyl-hexa-decanoyl-ACP ⇌ fa12coa + ACP  (cytosol)
   Genes: 1318634_._3_._peg_._2130

44. anteisoheptadecanoyl-glycerol-3-phosphate O-acyltransferase, EC 2.3.1.15
   Glycerol-3-phosphate + fa12coa → CoA + 1-anteisoheptadecanoyl-sn-glycerol 3-phosphate  (cytosol)

45. anteisoheptadecanoyl-1-acylglycerol-3-phosphate O-acyltransferase, EC 2.3.1.51
   fa12coa + 1-anteisoheptadecanoyl-sn-glycerol 3-phosphate → CoA + H+ + 1,2-dianteisoheptadecanoyl-sn-glycerol 3-phosphate  (cytosol)

46. anteisoheptadecanoyl-Diacylglycerol kinase, EC 2.7.1.107
   ATP + 1,2-Dianteisoheptadecanoyl-sn-glycerol ⇌ ADP + 1,2-dianteisoheptadecanoyl-sn-glycerol 3-phosphate  (cytosol)
   Genes: 1318634_._3_._peg_._1551

47. anteisoheptadecanoyl-phosphatidate cytidylyltransferase, EC 2.7.7.41
   CTP + 1,2-dianteisoheptadecanoyl-sn-glycerol 3-phosphate ⇌ PPi + H+ + CDP-1,2-dianteisoheptadecanoylglycerol  (cytosol)
   Genes: 1318634_._3_._peg_._1619

48. anteisoheptadecanoyl-CDPdiacylglycerol:sn-glycerol-3-phosphate 3-phosphatidyltransferase, EC 2.7.8.5
   Glycerol-3-phosphate + CDP-1,2-dianteisoheptadecanoylglycerol ⇌ CMP + Dianteisoheptadecanoylphosphatidylglycerophosphate  (cytosol)
   Genes: 1318634_._3_._peg_._916

49. anteisoheptadecanoyl-Phosphatidylglycerophosphate phosphohydrolase, EC 3.1.3.27
   H2O + Dianteisoheptadecanoylphosphatidylglycerophosphate → Phosphate + H+ + Dianteisoheptadecanoylphosphatidylglycerol  (cytosol)

50. anteisoheptadecanoyl-cardiolipin synthase
   2 Dianteisoheptadecanoylphosphatidylglycerol → Glycerol + Anteisoheptadecanoylcardiolipin (B. subtilis)  (cytosol)

51. Glycerophosphodiester phosphodiesterase (Glycerophosphoglycerol), EC 3.1.4.46
   H2O + Glycerophosphoglycerol ⇌ H+ + Glycerol-3-phosphate + Glycerol  (cytosol)
   Genes: 1318634_._3_._peg_._1785 or 1318634_._3_._peg_._2785 or 1318634_._3_._peg_._790

52. isopentadecanoyl-CDPdiacylglycerol:sn-glycerol-3-phosphate 3-phosphatidyltransferase, EC 2.7.8.5
   Glycerol-3-phosphate + CDP-1,2-diisopentadecanoylglycerol ⇌ CMP + Diisopentadecanoylphosphatidylglycerophosphate  (cytosol)
   Genes: 1318634_._3_._peg_._916

53. anteisopentadecanoyl-CDPdiacylglycerol:sn-glycerol-3-phosphate 3-phosphatidyltransferase, EC 2.7.8.5
   Glycerol-3-phosphate + CDP-1,2-dianteisopentadecanoylglycerol ⇌ CMP + Dianteisopentadecanoylphosphatidylglycerophosphate  (cytosol)
   Genes: 1318634_._3_._peg_._916

54. Phosphatidylglycerol synthase (n-C16:0), EC 2.7.8.5
   Glycerol-3-phosphate + CDP-1,2-dihexadecanoylglycerol ⇌ CMP + Phosphatidylglycerophosphate dihexadecanoyl  (cytosol)
   Genes: 1318634_._3_._peg_._916

55. Phosphatidylglycerol synthase (n-C18:1), EC 2.7.8.5
   Glycerol-3-phosphate + CDP-1,2-dioctadec-11-enoylglycerol ⇌ CMP + Phosphatidylglycerophosphate dioctadec-11-enoyl  (cytosol)
   Genes: 1318634_._3_._peg_._916

56. isohexadecanoyl-CDPdiacylglycerol:sn-glycerol-3-phosphate 3-phosphatidyltransferase, EC 2.7.8.5
   Glycerol-3-phosphate + CDP-1,2-diisohexadecanoylglycerol ⇌ CMP + Diisohexadecanoylphosphatidylglycerophosphate  (cytosol)
   Genes: 1318634_._3_._peg_._916

57. glycerol-3-phosphate dehydrogenase (menaquinone-8), EC 1.1.99.5
   Glycerol-3-phosphate + Menaquinone 8 → Glycerone-phosphate + Menaquinol 8  (cytosol)
   Genes: 1318634_._3_._peg_._626

58. Phosphatidylglycerol synthase (n-C18:0), EC 2.7.8.5
   Glycerol-3-phosphate + CDP-1,2-dioctadecanoylglycerol ⇌ CMP + Phosphatidylglycerophosphate dioctadecanoyl  (cytosol)
   Genes: 1318634_._3_._peg_._916

59. Phosphatidylglycerol synthase (n-C14:1), EC 2.7.8.5
   Glycerol-3-phosphate + CDP-1,2-ditetradec-7-enoylglycerol ⇌ CMP + Phosphatidylglycerophosphate ditetradec-7-enoyl  (cytosol)
   Genes: 1318634_._3_._peg_._916

60. Phosphatidylglycerol synthase (n-C14:0), EC 2.7.8.5
   Glycerol-3-phosphate + CDP-1,2-ditetradecanoylglycerol ⇌ CMP + Phosphatidylglycerophosphate ditetradecanoyl  (cytosol)
   Genes: 1318634_._3_._peg_._916

61. isoheptadecanoyl-CDPdiacylglycerol:sn-glycerol-3-phosphate 3-phosphatidyltransferase, EC 2.7.8.5
   Glycerol-3-phosphate + CDP-1,2-diisoheptadecanoylglycerol ⇌ CMP + Diisoheptadecanoylphosphatidylglycerophosphate  (cytosol)
   Genes: 1318634_._3_._peg_._916

62. isoheptadecanoyl-Phosphatidylglycerophosphate phosphohydrolase, EC 3.1.3.27
   H2O + Diisoheptadecanoylphosphatidylglycerophosphate → Phosphate + H+ + Diisoheptadecanoylphosphatidylglycerol  (cytosol)

63. isoheptadecanoyl-cardiolipin synthase
   2 Diisoheptadecanoylphosphatidylglycerol → Glycerol + Isoheptadecanoylcardiolipin (B. subtilis)  (cytosol)

64. isotetradecanoyl-CDPdiacylglycerol:sn-glycerol-3-phosphate 3-phosphatidyltransferase, EC 2.7.8.5
   Glycerol-3-phosphate + CDP-1,2-diisotetradecanoylglycerol ⇌ CMP + Diisotetradecanoylphosphatidylglycerophosphate  (cytosol)
   Genes: 1318634_._3_._peg_._916

65. Phosphatidylglycerol synthase (n-C12:0), EC 2.7.8.5
   Glycerol-3-phosphate + CDP-1,2-didodecanoylglycerol ⇌ CMP + Phosphatidylglycerophosphate didodecanoyl  (cytosol)
   Genes: 1318634_._3_._peg_._916

66. Phosphatidylglycerol synthase (n-C16:1), EC 2.7.8.5
   Glycerol-3-phosphate + CDP-1,2-dihexadec-9-enoylglycerol ⇌ CMP + Phosphatidylglycerophosphate dihexadec-9-enoyl  (cytosol)
   Genes: 1318634_._3_._peg_._916

67. Lysophospholipase L2 (2-acylglycerophosphotidate, n-C18:0), EC 3.1.1.5
   2 H+ + Glycerol-3-phosphate + ocdca → H2O + 2-octadecanoyl-sn-glycerol 3-phosphate  (cytosol)

68. Phospholipase A1 (phosphatidate, n-C18:0) (periplasm), EC 3.1.1.32
   H+ + ocdca + 2-octadecanoyl-sn-glycerol 3-phosphate → H2O + 1,2-dioctadecanoyl-sn-glycerol 3-phosphate  (cytosol)

69. CDP-diacylglycerol synthetase (n-C18:0), EC 2.7.7.41
   CTP + 1,2-dioctadecanoyl-sn-glycerol 3-phosphate ⇌ PPi + H+ + CDP-1,2-dioctadecanoylglycerol  (cytosol)
   Genes: 1318634_._3_._peg_._1619

70. diacylglycerol kinase (n-C18:0), EC 2.7.1.107
   ATP + 1,2-Diacyl-sn-glycerol dioctadecanoyl ⇌ ADP + 1,2-dioctadecanoyl-sn-glycerol 3-phosphate  (cytosol)
   Genes: 1318634_._3_._peg_._1551

71. isoheptadecanoyl-glycerol-3-phosphate O-acyltransferase, EC 2.3.1.15
   Glycerol-3-phosphate + fa11coa → CoA + 1-isoheptadecanoyl-sn-glycerol 3-phosphate  (cytosol)

72. isoheptadecanoyl-1-acylglycerol-3-phosphate O-acyltransferase, EC 2.3.1.51
   fa11coa + 1-isoheptadecanoyl-sn-glycerol 3-phosphate → CoA + H+ + 1,2-diisoheptadecanoyl-sn-glycerol 3-phosphate  (cytosol)

73. isoheptadecanoyl-Diacylglycerol kinase, EC 2.7.1.107
   ATP + 1,2-Diisoheptadecanoyl-sn-glycerol ⇌ ADP + 1,2-diisoheptadecanoyl-sn-glycerol 3-phosphate  (cytosol)
   Genes: 1318634_._3_._peg_._1551

74. isoheptadecanoyl-phosphatidate cytidylyltransferase, EC 2.7.7.41
   CTP + 1,2-diisoheptadecanoyl-sn-glycerol 3-phosphate ⇌ PPi + H+ + CDP-1,2-diisoheptadecanoylglycerol  (cytosol)
   Genes: 1318634_._3_._peg_._1619

75. isoheptadecanoyl-CDPdiacylglycerol-serine O-phosphatidyltransferase, EC 2.7.8.8
   L-Serine + CDP-1,2-diisoheptadecanoylglycerol → CMP + 2 H+ + Diisoheptadecanoylphosphatidylserine  (cytosol)

76. isoheptadecanoyl-phosphatidylserine decarboxylase, EC 4.1.1.65
   2 H+ + Diisoheptadecanoylphosphatidylserine → CO2 + Diisoheptadecanoylphosphatidylethanolamine  (cytosol)

77. anteisoheptadecanoyl-CDPdiacylglycerol-serine O-phosphatidyltransferase, EC 2.7.8.8
   L-Serine + CDP-1,2-dianteisoheptadecanoylglycerol → CMP + 2 H+ + Dianteisoheptadecanoylphosphatidylserine  (cytosol)

78. anteisoheptadecanoyl-phosphatidylserine decarboxylase, EC 4.1.1.65
   2 H+ + Dianteisoheptadecanoylphosphatidylserine → CO2 + Dianteisoheptadecanoylphosphatidylethanolamine  (cytosol)

79. 12-methyl-tetra-decanoyl-ACP:[acyl-carrier-protein] transferase, EC 2.3.1.0
   CoA + 2 H+ + 12-methyl-tetra-decanoyl-ACP ⇌ fa4coa + ACP  (cytosol)
   Genes: 1318634_._3_._peg_._2130

80. 12-methyl-tridecanoyl-ACP:[acyl-carrier-protein] transferase, EC 2.3.1.0
   CoA + 2 H+ + 12-methyl-tridecanoyl-ACP ⇌ fa1coa + ACP  (cytosol)
   Genes: 1318634_._3_._peg_._2130

81. 15-methyl-hexa-decanoyl-ACP:[acyl-carrier-protein] transferase, EC 2.3.1.0
   CoA + 2 H+ + 15-methyl-hexa-decanoyl-ACP ⇌ fa11coa + ACP  (cytosol)
   Genes: 1318634_._3_._peg_._2130

82. 3-methylbutanoyl-CoA:[acyl-carrier-protein] transferase, EC 2.3.1.0
   Isovaleryl-CoA + ACP ⇌ CoA + H+ + isovaleryl-ACP  (cytosol)
   Genes: 1318634_._3_._peg_._2130

83. 3-methylbutanoyl-ACP:malonyl-[acyl-carrier-protein] C-acyltransferase (decarboxylating), EC 2.3.1.0
   Malonyl-acyl-carrierprotein- + isovaleryl-ACP → CO2 + ACP + 5-methyl-3-oxo-hexanoyl-ACP  (cytosol)
   Genes: 1318634_._3_._peg_._2128 and 1318634_._3_._peg_._2133

84. 5-methyl-3-oxo-hexanoyl-ACP:NADP+ oxidoreductase, EC 1.1.1.0
   NADPH + H+ + 5-methyl-3-oxo-hexanoyl-ACP → NADP + 5-methyl-3-hydroxy-hexanoyl-ACP  (cytosol)

85. 5-methyl-3-hydroxy-hexanoyl-ACP hydro-lyase, EC 4.2.1.0
   5-methyl-3-hydroxy-hexanoyl-ACP → H2O + 5-methyl-trans-hex-2-enoyl-ACP  (cytosol)

86. 5-methyl-trans-hex-2-enoyl-ACP:NAD+ oxidoreductase (A-specific), EC 1.3.1.0
   NADH + H+ + 5-methyl-trans-hex-2-enoyl-ACP → NAD + 5-methyl-hexanoyl-ACP  (cytosol)

87. 5-methyl-hexanoyl-ACP:malonyl-[acyl-carrier-protein] C-acyltransferase (decarboxylating), EC 2.3.1.0
   Malonyl-acyl-carrierprotein- + 5-methyl-hexanoyl-ACP → CO2 + ACP + 7-methyl-3-oxo-octanoyl-ACP  (cytosol)
   Genes: 1318634_._3_._peg_._2128 and 1318634_._3_._peg_._2133

88. 7-methyl-3-oxo-octanoyl-ACP:NADP+ oxidoreductase, EC 1.1.1.0
   NADPH + H+ + 7-methyl-3-oxo-octanoyl-ACP → NADP + 7-methyl-3-hydroxy-octanoyl-ACP  (cytosol)

89. 7-methyl-3-hydroxy-octanoyl-ACP hydro-lyase, EC 4.2.1.0
   7-methyl-3-hydroxy-octanoyl-ACP → H2O + 7-methyl-trans-oct-2-enoyl-ACP  (cytosol)

90. 7-methyl-trans-oct-2-enoyl-ACP:NADP+ oxidoreductase (A-specific), EC 1.3.1.0
   NADPH + H+ + 7-methyl-trans-oct-2-enoyl-ACP → NADP + 7-methyl-octanoyl-ACP  (cytosol)

91. 7-methyl-octanoyl-ACP:malonyl-[acyl-carrier-protein] C-acyltransferase (decarboxylating), EC 2.3.1.0
   Malonyl-acyl-carrierprotein- + 7-methyl-octanoyl-ACP → CO2 + ACP + 9-methyl-3-oxo-decanoyl-ACP  (cytosol)
   Genes: 1318634_._3_._peg_._2128 and 1318634_._3_._peg_._2133

92. 9-methyl-3-oxo-decanoyl-ACP:NADP+ oxidoreductase, EC 1.1.1.0
   NADPH + H+ + 9-methyl-3-oxo-decanoyl-ACP → NADP + 9-methyl-3-hydroxy-decanoyl-ACP  (cytosol)

93. 9-methyl-3-hydroxy-decanoyl-ACP hydro-lyase, EC 4.2.1.0
   9-methyl-3-hydroxy-decanoyl-ACP → H2O + 9-methyl-trans-dec-2-enoyl-ACP  (cytosol)

94. 9-methyl-trans-dec-2-enoyl-ACP:NAD+ oxidoreductase (A-specific), EC 1.3.1.0
   NADH + H+ + 9-methyl-trans-dec-2-enoyl-ACP → NAD + 9-methyl-decanoyl-ACP  (cytosol)

95. 9-methyl-decanoyl-ACP:malonyl-[acyl-carrier-protein] C-acyltransferase (decarboxylating), EC 2.3.1.0
   Malonyl-acyl-carrierprotein- + 9-methyl-decanoyl-ACP → CO2 + ACP + 11-methyl-3-oxo-dodecanoyl-ACP  (cytosol)
   Genes: 1318634_._3_._peg_._2128 and 1318634_._3_._peg_._2133

96. 11-methyl-3-oxo-dodecanoyl-ACP:NADP+ oxidoreductase, EC 1.1.1.0
   NADPH + H+ + 11-methyl-3-oxo-dodecanoyl-ACP → NADP + 11-methyl-3-hydroxy-dodecanoyl-ACP  (cytosol)

97. 11-methyl-3-hydroxy-dodecanoyl-ACP hydro-lyase, EC 4.2.1.0
   11-methyl-3-hydroxy-dodecanoyl-ACP → H2O + 11-methyl-trans-dodec-2-enoyl-ACP  (cytosol)

98. 11-methyl-trans-dodec-2-enoyl-ACP:NADP+ oxidoreductase (A-specific), EC 1.3.1.0
   NADPH + H+ + 11-methyl-trans-dodec-2-enoyl-ACP → NADP + 11-methyl-dodecanoyl-ACP  (cytosol)

99. 11-methyl-dodecanoyl-ACP:malonyl-[acyl-carrier-protein] C-acyltransferase (decarboxylating), EC 2.3.1.0
   Malonyl-acyl-carrierprotein- + 11-methyl-dodecanoyl-ACP → CO2 + ACP + 13-methyl-3-oxo-tetra-decanoyl-ACP  (cytosol)
   Genes: 1318634_._3_._peg_._2128 and 1318634_._3_._peg_._2133

100. 13-methyl-3-oxo-tetra-decanoyl-ACP:NADP+ oxidoreductase, EC 1.1.1.0
   NADPH + H+ + 13-methyl-3-oxo-tetra-decanoyl-ACP → NADP + 13-methyl-3-hydroxy-tetra-decanoyl-ACP  (cytosol)

101. 13-methyl-3-hydroxy-tetra-decanoyl-ACP hydro-lyase, EC 4.2.1.0
   13-methyl-3-hydroxy-tetra-decanoyl-ACP → H2O + 13-methyl-trans-tetra-dec-2-enoyl-ACP  (cytosol)

102. 13-methyl-trans-tetra-dec-2-enoyl-ACP:NADP+ oxidoreductase (A-specific), EC 1.3.1.0
   NADPH + H+ + 13-methyl-trans-tetra-dec-2-enoyl-ACP → NADP + 13-methyl-tetra-decanoyl-ACP  (cytosol)

103. 13-methyl-tetra-decanoyl-ACP:malonyl-[acyl-carrier-protein] C-acyltransferase (decarboxylating), EC 2.3.1.0
   Malonyl-acyl-carrierprotein- + 13-methyl-tetra-decanoyl-ACP → CO2 + ACP + 15-methyl-3-oxo-hexa-decanoyl-ACP  (cytosol)
   Genes: 1318634_._3_._peg_._2128 and 1318634_._3_._peg_._2133

104. 15-methyl-3-oxo-hexa-decanoyl-ACP:NADP+ oxidoreductase, EC 1.1.1.0
   NADPH + H+ + 15-methyl-3-oxo-hexa-decanoyl-ACP → NADP + 15-methyl-3-hydroxy-hexa-decanoyl-ACP  (cytosol)

105. 15-methyl-3-hydroxy-hexa-decanoyl-ACP hydro-lyase, EC 4.2.1.0
   15-methyl-3-hydroxy-hexa-decanoyl-ACP → H2O + 15-methyl-trans-hexa-dec-2-enoyl-ACP  (cytosol)

106. 15-methyl-trans-hexa-dec-2-enoyl-ACP:NAD+ oxidoreductase (A-specific), EC 1.3.1.0
   NADH + H+ + 15-methyl-trans-hexa-dec-2-enoyl-ACP → NAD + 15-methyl-hexa-decanoyl-ACP  (cytosol)

107. 4-methyl-3-oxo-hexanoyl-ACP:NADP+ oxidoreductase, EC 1.1.1.0
   NADPH + H+ + 4-methyl-3-oxo-hexanoyl-ACP → NADP + 4-methyl-3-hydroxy-hexanoyl-ACP  (cytosol)

108. 4-methyl-3-hydroxy-hexanoyl-ACP hydro-lyase, EC 4.2.1.0
   4-methyl-3-hydroxy-hexanoyl-ACP → H2O + 4-methyl-trans-hex-2-enoyl-ACP  (cytosol)

109. 4-methyl-trans-hex-2-enoyl-ACP:NADP+ oxidoreductase (A-specific), EC 1.3.1.0
   NADPH + H+ + 4-methyl-trans-hex-2-enoyl-ACP → NADP + 4-methyl-hexanoyl-ACP  (cytosol)

110. 4-methyl-hexanoyl-ACP:malonyl-[acyl-carrier-protein] C-acyltransferase (decarboxylating), EC 2.3.1.0
   Malonyl-acyl-carrierprotein- + 4-methyl-hexanoyl-ACP → CO2 + ACP + 6-methyl-3-oxo-octanoyl-ACP  (cytosol)
   Genes: 1318634_._3_._peg_._2128 and 1318634_._3_._peg_._2133

111. 6-methyl-3-oxo-octanoyl-ACP:NADP+ oxidoreductase, EC 1.1.1.0
   NADPH + H+ + 6-methyl-3-oxo-octanoyl-ACP → NADP + 6-methyl-3-hydroxy-octanoyl-ACP  (cytosol)

112. 6-methyl-3-hydroxy-octanoyl-ACP hydro-lyase, EC 4.2.1.0
   6-methyl-3-hydroxy-octanoyl-ACP → H2O + 6-methyl-trans-oct-2-enoyl-ACP  (cytosol)

113. 6-methyl-trans-oct-2-enoyl-ACP:NAD+ oxidoreductase (A-specific), EC 1.3.1.0
   NADH + H+ + 6-methyl-trans-oct-2-enoyl-ACP → NAD + 6-methyl-octanoyl-ACP  (cytosol)

114. 6-methyl-octanoyl-ACP:malonyl-[acyl-carrier-protein] C-acyltransferase (decarboxylating), EC 2.3.1.0
   Malonyl-acyl-carrierprotein- + 6-methyl-octanoyl-ACP → CO2 + ACP + 8-methyl-3-oxo-decanoyl-ACP  (cytosol)
   Genes: 1318634_._3_._peg_._2128 and 1318634_._3_._peg_._2133

115. 8-methyl-3-oxo-decanoyl-ACP:NADP+ oxidoreductase, EC 1.1.1.0
   NADPH + H+ + 8-methyl-3-oxo-decanoyl-ACP → NADP + 8-methyl-3-hydroxy-decanoyl-ACP  (cytosol)

116. 8-methyl-3-hydroxy-decanoyl-ACP hydro-lyase, EC 4.2.1.0
   8-methyl-3-hydroxy-decanoyl-ACP → H2O + 8-methyl-trans-dec-2-enoyl-ACP  (cytosol)

117. 8-methyl-trans-dec-2-enoyl-ACP:NAD+ oxidoreductase (A-specific), EC 1.3.1.0
   NADH + H+ + 8-methyl-trans-dec-2-enoyl-ACP → NAD + 8-methyl-decanoyl-ACP  (cytosol)

118. 8-methyl-decanoyl-ACP:malonyl-[acyl-carrier-protein] C-acyltransferase (decarboxylating), EC 2.3.1.0
   Malonyl-acyl-carrierprotein- + 8-methyl-decanoyl-ACP → CO2 + ACP + 10-methyl-3-oxo-dodecanoyl-ACP  (cytosol)
   Genes: 1318634_._3_._peg_._2128 and 1318634_._3_._peg_._2133

119. 10-methyl-3-oxo-dodecanoyl-ACP:NADP+ oxidoreductase, EC 1.1.1.0
   NADPH + H+ + 10-methyl-3-oxo-dodecanoyl-ACP → NADP + 10-methyl-3-hydroxy-dodecanoyl-ACP  (cytosol)

120. 10-methyl-3-hydroxy-dodecanoyl-ACP hydro-lyase, EC 4.2.1.0
   10-methyl-3-hydroxy-dodecanoyl-ACP → H2O + 10-methyl-trans-dodec-2-enoyl-ACP  (cytosol)

121. 10-methyl-trans-dodec-2-enoyl-ACP:NAD+ oxidoreductase (A-specific), EC 1.3.1.0
   NADH + H+ + 10-methyl-trans-dodec-2-enoyl-ACP → NAD + 10-methyl-dodecanoyl-ACP  (cytosol)

122. 10-methyl-dodecanoyl-ACP:malonyl-[acyl-carrier-protein] C-acyltransferase (decarboxylating), EC 2.3.1.0
   Malonyl-acyl-carrierprotein- + 10-methyl-dodecanoyl-ACP → CO2 + ACP + 12-methyl-3-oxo-tetra-decanoyl-ACP  (cytosol)
   Genes: 1318634_._3_._peg_._2128 and 1318634_._3_._peg_._2133

123. 12-methyl-3-oxo-tetra-decanoyl-ACP:NADP+ oxidoreductase, EC 1.1.1.0
   NADPH + H+ + 12-methyl-3-oxo-tetra-decanoyl-ACP → NADP + 12-methyl-3-hydroxy-tetra-decanoyl-ACP  (cytosol)

124. 12-methyl-3-hydroxy-tetra-decanoyl-ACP hydro-lyase, EC 4.2.1.0
   12-methyl-3-hydroxy-tetra-decanoyl-ACP → H2O + 12-methyl-trans-tetra-dec-2-enoyl-ACP  (cytosol)

125. 12-methyl-trans-tetra-dec-2-enoyl-ACP:NAD+ oxidoreductase (A-specific), EC 1.3.1.0
   NADH + H+ + 12-methyl-trans-tetra-dec-2-enoyl-ACP → NAD + 12-methyl-tetra-decanoyl-ACP  (cytosol)

126. 12-methyl-tetra-decanoyl-ACP:malonyl-[acyl-carrier-protein] C-acyltransferase (decarboxylating), EC 2.3.1.0
   Malonyl-acyl-carrierprotein- + 12-methyl-tetra-decanoyl-ACP → CO2 + ACP + 14-methyl-3-oxo-hexa-decanoyl-ACP  (cytosol)
   Genes: 1318634_._3_._peg_._2128 and 1318634_._3_._peg_._2133

127. 14-methyl-3-oxo-hexa-decanoyl-ACP:NADP+ oxidoreductase, EC 1.1.1.0
   NADPH + H+ + 14-methyl-3-oxo-hexa-decanoyl-ACP → NADP + 14-methyl-3-hydroxy-hexa-decanoyl-ACP  (cytosol)

128. 14-methyl-3-hydroxy-hexa-decanoyl-ACP hydro-lyase, EC 4.2.1.0
   14-methyl-3-hydroxy-hexa-decanoyl-ACP → H2O + 14-methyl-trans-hexa-dec-2-enoyl-ACP  (cytosol)

129. 14-methyl-trans-hexa-dec-2-enoyl-ACP:NADP+ oxidoreductase (A-specific), EC 1.3.1.0
   NADPH + H+ + 14-methyl-trans-hexa-dec-2-enoyl-ACP → NADP + 14-methyl-hexa-decanoyl-ACP  (cytosol)

130. DNA replication
   → DNA replication  (cytosol)
   Genes: (1318634_._3_._peg_._12 or 1318634_._3_._peg_._14) and 1318634_._3_._peg_._1 and 1318634_._3_._peg_._1076 and 1318634_._3_._peg_._1350 and 1318634_._3_._peg_._1387 and 1318634_._3_._peg_._1394 and 1318634_._3_._peg_._1395 and 1318634_._3_._peg_._1406 and 1318634_._3_._peg_._1431 and 1318634_._3_._peg_._1439 and 1318634_._3_._peg_._1440 and 1318634_._3_._peg_._1648 and 1318634_._3_._peg_._1669 and 1318634_._3_._peg_._1749 and 1318634_._3_._peg_._2 and 1318634_._3_._peg_._2268 and 1318634_._3_._peg_._2274 and 1318634_._3_._peg_._6 and 1318634_._3_._peg_._7

131. ATP:guanidinoethyyl-methyl-phosphate phosphotransferase, EC 2.7.3.7
   ATP + Guanidinoethyl methyl phosphate ⇌ ADP + H+ + N'-Phosphoguanidinoethyl methyl phosphate  (cytosol)
   Genes: 1318634_._3_._peg_._2625

132. ATP:D-ribose-5-phosphate 1-phosphotransferase, EC 2.7.1.18
   ATP + H+ + ribose-5-phosphate ⇌ ADP + Ribose 1,5-bisphosphate  (cytosol)
   Genes: 1318634_._3_._peg_._1179

133. isopentadecanoyl-lipoteichoic acid synthesis (n=24), linked, glucose substituted, EC 2.4.1.52
   24 UDP-glucose + Isopentadecanoyllipoteichoic acid (n=24), linked, unsubstituted ⇌ 24 UDP + Isopentadecanoyllipoteichoic acid (n=24), linked, glucose substituted  (cytosol)
   Genes: 1318634_._3_._peg_._1583 or 1318634_._3_._peg_._1584 or 1318634_._3_._peg_._2293 or 1318634_._3_._peg_._2294 or 1318634_._3_._peg_._336 or 1318634_._3_._peg_._337

134. rxn03463, EC 2.4.99.8
   CMP-N-acetylneuraminate + GT1a ⇌ CMP + H+ + GQ1  (cytosol)
   Genes: 1318634_._3_._peg_._1678

135. Acylneuraminyl hydrolase, EC 3.2.1.18
   Neu5Ac + GT1b ⇌ H2O + GQ1  (cytosol)
   Genes: 1318634_._3_._peg_._670

136. Lactose galactohydrolase, EC 3.2.1.108, 3.2.1.23
   H2O + LACT ⇌ D-Glucose + Galactose  (cytosol)
   Genes: 1318634_._3_._peg_._329 or 1318634_._3_._peg_._329

137. Maltodextrin glucosidase (maltopentaose)
   H2O + Maltopentaose ⇌ D-Glucose + Maltotetraose  (cytosol)
   Genes: 1318634_._3_._peg_._2700 or 1318634_._3_._peg_._427 or 1318634_._3_._peg_._428

138. D-Glucose-1-phosphate:D-glucose-1-phosphate 6-phosphotransferase, EC 2.7.1.41
   2 H+ + 2 Glucose-1-phosphate ⇌ D-Glucose + D-glucose-1,6-biphosphate  (cytosol)
   Genes: 1318634_._3_._peg_._2716 or 1318634_._3_._peg_._55

139. Maltodextrin glucosidase (maltohexaose)
   H2O + Maltohexaose ⇌ D-Glucose + Maltopentaose  (cytosol)
   Genes: 1318634_._3_._peg_._2700 or 1318634_._3_._peg_._427 or 1318634_._3_._peg_._428

140. Maltodextrin glucosidase (maltotetraose)
   H2O + Maltotetraose ⇌ D-Glucose + Amylotriose  (cytosol)
   Genes: 1318634_._3_._peg_._2700 or 1318634_._3_._peg_._427 or 1318634_._3_._peg_._428

141. D-glucose aldose-ketose-isomerase, EC 5.3.1.5
   D-Glucose ⇌ D-Fructose  (cytosol)
   Genes: 1318634_._3_._peg_._1151

142. Maltodextrin glucosidase (maltoheptaose)
   H2O + Maltoheptaose ⇌ D-Glucose + Maltohexaose  (cytosol)
   Genes: 1318634_._3_._peg_._2700 or 1318634_._3_._peg_._427 or 1318634_._3_._peg_._428

143. beta-glucosidase (methyl-alpha-D-glucoside), EC 3.2.1.21
   H2O + alpha-Methyl-D-glucoside ⇌ D-Glucose + Methanol  (cytosol)
   Genes: 1318634_._3_._peg_._670

144. beta-glucosidase, EC 3.2.1.21
   H2O + beta-Methylglucoside ⇌ D-Glucose + Methanol  (cytosol)
   Genes: 1318634_._3_._peg_._670

145. Gal-beta1->3GalNAc-beta1->4Gal-beta1->4Glc-beta1->1'Cer galactohydrolase, EC 3.2.1.23
   H2O + GA1 ⇌ Galactose + GA2  (cytosol)
   Genes: 1318634_._3_._peg_._329

146. rxn06752, EC 3.2.1.18
   H2O + GM2 ⇌ Neu5Ac + GA2  (cytosol)
   Genes: 1318634_._3_._peg_._670

147. rxn06394, EC 3.2.1.18
   Neu5Ac + LacCer ⇌ H2O + GM3  (cytosol)
   Genes: 1318634_._3_._peg_._670

148. rxn03467, EC 3.2.1.18
   H2O + GT1b ⇌ Neu5Ac + GD1b  (cytosol)
   Genes: 1318634_._3_._peg_._670

149. rxn06760, EC 3.2.1.18
   Neu5Ac + GM1 ⇌ H2O + GD1a  (cytosol)
   Genes: 1318634_._3_._peg_._670

150. rxn03185, EC 2.4.99.8
   CMP-N-acetylneuraminate + GD1a ⇌ CMP + H+ + GT1b  (cytosol)
   Genes: 1318634_._3_._peg_._1678

151. rxn06759, EC 2.4.99.8
   CMP-N-acetylneuraminate + GM1 ⇌ CMP + H+ + GD1b  (cytosol)
   Genes: 1318634_._3_._peg_._1678

152. ATP:nucleoside-phosphate phosphotransferase, EC 2.7.4.4
   ATP + Nucleoside phosphate ⇌ ADP + NDP  (cytosol)
   Genes: 1318634_._3_._peg_._1672